Methylglyoxal Metabolism in an organism or community that the file does not name
Subsystem of NT5051 (franciscozorrilla/melanie_screen_GEMs), a genome-scale metabolic model of an organism or community that the file does not name. It holds 5 reactions and 5 genes.
The model file names no subsystems; reactions are grouped by the subsystem or pathway that their identifiers have in BiGG, VMH, KEGG or MetaCyc, so a group may be only a fragment of its pathway.

1. Lacaldehyde reductase (R-propane-1,2-diol forming) (LCARR), EC 1.1.1.77
   H+ + D-Lactaldehyde + NADH <=> (R)-Propane-1,2-diol + NAD+  (cytosol)
   Genes: NZ_JAHOKL010000002_1_64

2. Methylglyoxal synthase (MGSA), EC 4.2.3.3
   Dihydroxyacetone phosphate => Methylglyoxal + Phosphate  (cytosol)
   Genes: NZ_JAHOKL010000006_1_85 (can also be spontaneous)

3. Aldose reductase (methylglyoxal) (ALR2), EC 1.1.1.-
   H+ + Methylglyoxal + NADPH => Acetol + NADP+  (cytosol)
   Genes: NZ_JAHOKL010000002_1_47

4. Lactoylglutathione lyase (LGTHL), EC 4.4.1.5
   Reduced glutathione + Methylglyoxal => (R)-S-Lactoylglutathione  (cytosol)
   Genes: NZ_JAHOKL010000001_1_99

5. Hydroxyacylglutathione hydrolase (GLYOX), EC 3.1.2.6
   H2O + (R)-S-Lactoylglutathione => Reduced glutathione + H+ + D-Lactate  (cytosol)
   Genes: NZ_JAHOKL010000007_1_49

Genes: NZ_JAHOKL010000002_1_47, NZ_JAHOKL010000007_1_49, NZ_JAHOKL010000002_1_64, NZ_JAHOKL010000001_1_99, NZ_JAHOKL010000006_1_85